One subsystem of Eremothecium_SEED_model (BioSystemsUM/merlinv4_paper), a genome-scale metabolic model of Toxoplasma gondii ME49: 5 reactions and 7 genes.
The model file names no subsystems; reactions are grouped by the subsystem or pathway that their identifiers have in BiGG, VMH, KEGG or MetaCyc, so a group may be only a fragment of its pathway.

- H2S + O-Acetyl-L-serine -> Acetate + L-Cysteine in the cytosol_0. O3 acetyl L serine hydrogen sulfide 2 amino 2 carboxyethyltransferase (EC 2.5.1.47, 2.5.1.65), encoded by TGME49_259180 or TGME49_325200.
- H2O + ATP + L-Methionine -> Phosphate + PPi + S-Adenosyl-L-methionine + H+ in the cytosol_0. ATP L methionine S adenosyltransferase (EC 2.5.1.6), encoded by TGME49_240690.
- Acetyl-CoA + L-Homoserine -> CoA + O-Acetyl-L-homoserine in the cytosol_0. Acetyl-CoA:L-homoserine O-acetyltransferase (EC 2.3.1.31), encoded by TGME49_320730.
- 3-Sulfolactate <-> Pyruvate + Sulfite in the cytosol_0. 3-sulfolactate bisulfite-lyase (EC 4.4.1.24), encoded by TGME49_248400.
- H2O + S-Adenosyl-homocysteine <-> Homocysteine + Adenosine in the cytosol_0. S-Adenosyl-L-homocysteine hydrolase (EC 3.3.1.1), encoded by TGME49_225050 or TGME49_326800.

Subsystem: Cysteine and methionine metabolism